One subsystem of Thioalkalivibrio_SEED_model (Leosair/MetNet), a genome-scale metabolic model of an organism or community that the file does not name: 5 reactions and 1 gene.
The model file names no subsystems; reactions are grouped by the subsystem or pathway that their identifiers have in BiGG, VMH, KEGG or MetaCyc, so a group may be only a fragment of its pathway.

1. rxn03728, EC 1.14.12.-
   NADH + O2 + H+ + o-Toluate ⇌ NAD + 1,2-Dihydroxy-6-methylcyclohexa-3,5-dienecarboxylate  (cytosol_0)
   Genes: fig.6666666.1085916.peg.2749

2. benzoate 1,2-dioxygenase, EC 1.14.12.-
   NADH + O2 + H+ + m-toluate ⇌ NAD + 1,2-Dihydroxy-3-methylcyclohexa-3,5-dienecarboxylate  (cytosol_0)
   Genes: fig.6666666.1085916.peg.2749

3. benzoate 1,2-dioxygenase, EC 1.14.12.-
   NADH + O2 + H+ + Toluate ⇌ NAD + 4-Methylcyclohexa-3,5-diene-1,2-cis-diol-1-carboxylic acid  (cytosol_0)
   Genes: fig.6666666.1085916.peg.2749

4. rxn03603, EC 1.14.12.-
   NADPH + O2 + H+ + Toluate ⇌ NADP + 4-Methylcyclohexa-3,5-diene-1,2-cis-diol-1-carboxylic acid  (cytosol_0)
   Genes: fig.6666666.1085916.peg.2749

5. rxn03561, EC 1.13.11.-, 1.14.12.-, 1.14.12.25
   NADH + O2 + H+ + p-Cumate ⇌ NAD + cis-2,3-Dihydroxy-2,3-dihydro-p-cumate  (cytosol_0)
   Genes: fig.6666666.1085916.peg.2749

Subsystem: Xylene degradation